uracil degradation I (reductive) in an organism or community that the file does not name
Subsystem of bin_023 (David-Lee86/min-com-choc), a genome-scale metabolic model of an organism or community that the file does not name. It holds 3 reactions and 8 genes.

1. 5,6-Dihydrouracil:NADP+ oxidoreductase
   uracil + NADPH + H+ => 5,6-dihydrouracil + NADP+  (cytosol)

2. 5,6-Dihydrouracil amidohydrolase
   H2O + 5,6-dihydrouracil => H+ + 3-ureidopropanoate  (cytosol)
   Genes: bin_023_contig64_1395_2861_-

3. N-Carbamoyl-beta-alanine amidohydrolase
   3-ureidopropanoate + H2O + 2 H+ => β-alanine + ammonium + CO2  (cytosol)
   Genes: (bin_023_contig65_209_577_-) or (bin_023_contig72_39809_40381_-) or (bin_023_contig4_3_266_-) or (bin_023_contig72_40495_40863_-) or (bin_023_contig4_403_549_-) or (bin_023_contig64_1237_1398_-) or (bin_023_contig64_92_1234_-)